Nucleotide metabolism - Burkholderia stabilis
KEGG pathway bstl01232
Organism: Burkholderia stabilis (Prokaryotes > Bacteria > Betaproteobacteria > Burkholderia)
Derived from the reference map by orthology, which does not show that the pathway is active here.
Class: Pathway map

Deoxyribonucleotide biosynthesis, ADP/GDP/CDP/UDP => dATP/dGTP/dCTP/dUTP (module M00053, complete in this genome)
1. ADP => dADP. dADP + Thioredoxin disulfide + H2O <=> Thioredoxin + ADP (R02017, EC 1.17.4.1). Catalysed by ribonucleoside-diphosphate reductase alpha chain: BBJ41_09275; ribonucleoside-diphosphate reductase beta chain: BBJ41_09270.
2. dADP <=> dATP. ATP + dADP <=> ADP + dATP (R01137, EC 2.7.4.6). Catalysed by nucleoside-diphosphate kinase: BBJ41_02920.
3. New starting compound: GDP => dGDP. dGDP + Thioredoxin disulfide + H2O <=> GDP + Thioredoxin (R02019, EC 1.17.4.1). Catalysed by ribonucleoside-diphosphate reductase alpha chain: BBJ41_09275; ribonucleoside-diphosphate reductase beta chain: BBJ41_09270.
4. dGDP <=> dGTP. ATP + dGDP <=> ADP + dGTP (R01857, EC 2.7.4.6). Catalysed by nucleoside-diphosphate kinase: BBJ41_02920.
5. New starting compound: CDP => dCDP. dCDP + Thioredoxin disulfide + H2O <=> Thioredoxin + CDP (R02024, EC 1.17.4.1). Catalysed by ribonucleoside-diphosphate reductase alpha chain: BBJ41_09275; ribonucleoside-diphosphate reductase beta chain: BBJ41_09270.
6. dCDP <=> dCTP. ATP + dCDP <=> ADP + dCTP (R02326, EC 2.7.4.6). Catalysed by nucleoside-diphosphate kinase: BBJ41_02920.
7. New starting compound: UDP <=> dUDP. dUDP + Thioredoxin disulfide + H2O <=> Thioredoxin + UDP (R02018, EC 1.17.4.1). Catalysed by ribonucleoside-diphosphate reductase alpha chain: BBJ41_09275; ribonucleoside-diphosphate reductase beta chain: BBJ41_09270.
8. dUDP <=> dUTP. ATP + dUDP <=> ADP + dUTP (R02331, EC 2.7.4.6). Catalysed by nucleoside-diphosphate kinase: BBJ41_02920.

Pyrimidine deoxyribonucleotide biosynthesis, UDP => dTTP (module M00938, complete in this genome)
1. UDP <=> dUDP. Reaction R02018 (BBJ41_09275, BBJ41_09270), as in step 7 of module M00053.
2. dUDP <=> dUTP. Reaction R02331 (BBJ41_02920), as in step 8 of module M00053.
3. dUTP => dUMP. dUTP + H2O <=> dUMP + Diphosphate (R02100, EC 3.6.1.23). Catalysed by dUTP diphosphatase: BBJ41_16225.
4. dUMP => dTMP. dUMP + 5,10-Methylenetetrahydrofolate <=> Dihydrofolate + dTMP (R02101, EC 2.1.1.45). Catalysed by thymidylate synthase: BBJ41_06715.
5. dTMP => dTDP. ATP + dTMP <=> ADP + dTDP (R02094, EC 2.7.4.9). Catalysed by dTMP kinase: BBJ41_02525.
6. dTDP <=> dTTP. ATP + dTDP <=> ADP + dTTP (R02093, EC 2.7.4.6). Catalysed by nucleoside-diphosphate kinase: BBJ41_02920.

Guanine ribonucleotide biosynthesis, IMP => GDP,GTP (module M00050, complete in this genome)
1. IMP => Xanthosine 5'-phosphate. IMP + NAD+ + H2O <=> Xanthosine 5'-phosphate + NADH + H+ (R01130, EC 1.1.1.205). Catalysed by IMP dehydrogenase: BBJ41_01955.
2. Xanthosine 5'-phosphate => GMP. ATP + Xanthosine 5'-phosphate + Ammonia <=> AMP + Diphosphate + GMP (R01230, EC 6.3.5.2). Catalysed by GMP synthase (glutamine-hydrolysing): BBJ41_01965, BBJ41_09940. Alternatively: ATP + Xanthosine 5'-phosphate + L-Glutamine + H2O <=> AMP + Diphosphate + GMP + L-Glutamate (R01231, EC 6.3.5.2). Catalysed by GMP synthase (glutamine-hydrolysing): BBJ41_01965, BBJ41_09940.
3. GMP <=> GDP. ATP + GMP <=> ADP + GDP (R00332, EC 2.7.4.8). Catalysed by guanylate kinase: BBJ41_07200.
4. GDP <=> GTP. ATP + GDP <=> ADP + GTP (R00330, EC 2.7.4.6). Catalysed by nucleoside-diphosphate kinase: BBJ41_02920.

Pyrimidine ribonucleotide biosynthesis, UMP => UDP/UTP,CDP/CTP (module M00052, complete in this genome)
1. UMP <=> UDP. ATP + UMP <=> ADP + UDP (R00158, EC 2.7.4.22). Catalysed by uridylate kinase: BBJ41_01825.
2. UDP <=> UTP. ATP + UDP <=> ADP + UTP (R00156, EC 2.7.4.6). Catalysed by nucleoside-diphosphate kinase: BBJ41_02920.
3. UTP => CTP. ATP + UTP + Ammonia <=> ADP + Orthophosphate + CTP (R00571, EC 6.3.4.2). Catalysed by CTP synthase: BBJ41_00495. Alternatively: ATP + UTP + L-Glutamine + H2O <=> ADP + Orthophosphate + CTP + L-Glutamate (R00573, EC 6.3.4.2). Catalysed by CTP synthase: BBJ41_00495.
4. CTP <=> CDP. ATP + CDP <=> ADP + CTP (R00570, EC 2.7.4.6). Catalysed by nucleoside-diphosphate kinase: BBJ41_02920.

Adenine ribonucleotide degradation, AMP => Urate (module M00958, complete in this genome)
1. AMP => IMP. Reaction R00181. No gene is listed for this step.
2. IMP => Inosine. IMP + H2O <=> Inosine + Orthophosphate (R01126, EC 3.1.3.5). Catalysed by 5'/3'-nucleotidase: BBJ41_02880, BBJ41_28970.
3. From the substrate of step 1: AMP => Adenosine. AMP + H2O <=> Adenosine + Orthophosphate (R00183, EC 3.1.3.5). Catalysed by 5'/3'-nucleotidase: BBJ41_02880, BBJ41_28970.
4. Adenosine => Inosine. Adenosine + H2O <=> Inosine + Ammonia (R01560, EC 3.5.4.4). Catalysed by purine-nucleoside/S-methyl-5'-thioadenosine phosphorylase / adenosine deaminase: BBJ41_03035.
5. Inosine <=> Hypoxanthine. Inosine + Orthophosphate <=> Hypoxanthine + alpha-D-Ribose 1-phosphate (R01863, EC 2.4.2.1). Catalysed by purine-nucleoside/S-methyl-5'-thioadenosine phosphorylase / adenosine deaminase: BBJ41_03035; purine/pyrimidine-nucleoside phosphorylase: BBJ41_22055.
6. Hypoxanthine => Xanthine. Hypoxanthine + NAD+ + H2O <=> Xanthine + NADH + H+ (R01768, EC 1.17.1.4). Catalysed by xanthine dehydrogenase small subunit: BBJ41_08010; xanthine dehydrogenase large subunit: BBJ41_08005; xanthine dehydrogenase YagT iron-sulfur-binding subunit: BBJ41_20955.
7. Xanthine => Urate. Xanthine + NAD+ + H2O <=> Urate + NADH + H+ (R02103, EC 1.17.1.4). Catalysed by xanthine dehydrogenase small subunit: BBJ41_08010; xanthine dehydrogenase large subunit: BBJ41_08005; xanthine dehydrogenase YagT iron-sulfur-binding subunit: BBJ41_20955.

Adenine ribonucleotide biosynthesis, IMP => ADP,ATP (module M00049, complete in this genome)
1. IMP => N6-(1,2-Dicarboxyethyl)-AMP. GTP + IMP + L-Aspartate <=> GDP + Orthophosphate + N6-(1,2-Dicarboxyethyl)-AMP (R01135, EC 6.3.4.4). Catalysed by adenylosuccinate synthase: BBJ41_02990, BBJ41_34485.
2. N6-(1,2-Dicarboxyethyl)-AMP => AMP. N6-(1,2-Dicarboxyethyl)-AMP <=> Fumarate + AMP (R01083, EC 4.3.2.2). Catalysed by adenylosuccinate lyase: BBJ41_08920.
3. AMP <=> ADP. ATP + AMP <=> 2 ADP (R00127, EC 2.7.4.3). Catalysed by adenylate kinase: BBJ41_16070.
4. ADP <=> ATP. ATP + NDP <=> ADP + Nucleoside triphosphate (R00331, EC 2.7.4.6). Catalysed by nucleoside-diphosphate kinase: BBJ41_02920.

Guanine ribonucleotide degradation, GMP => Urate (module M00959, complete in this genome)
1. GMP => Guanosine. GMP + H2O <=> Guanosine + Orthophosphate (R01227, EC 3.1.3.5). Catalysed by 5'/3'-nucleotidase: BBJ41_02880, BBJ41_28970.
2. Guanosine <=> Guanine. Guanosine + Orthophosphate <=> Guanine + alpha-D-Ribose 1-phosphate (R02147, EC 2.4.2.1). Catalysed by purine-nucleoside/S-methyl-5'-thioadenosine phosphorylase / adenosine deaminase: BBJ41_03035; purine/pyrimidine-nucleoside phosphorylase: BBJ41_22055.
3. Guanine => Xanthine. Guanine + H2O <=> Xanthine + Ammonia (R01676, EC 3.5.4.3). Catalysed by guanine deaminase: BBJ41_07075.
4. Xanthine => Urate. Reaction R02103 (BBJ41_08010, BBJ41_08005, BBJ41_20955), as in step 7 of module M00958.

Further reactions
AMP => Adenine. AMP + H2O <=> Adenine + D-Ribose 5-phosphate (R00182, EC 3.2.2.4). Catalysed by AMP nucleosidase: BBJ41_32195.
Adenine <=> AMP. AMP + Diphosphate <=> Adenine + 5-Phospho-alpha-D-ribose 1-diphosphate (R00190, EC 2.4.2.7). Catalysed by adenine phosphoribosyltransferase: BBJ41_14845.
Adenine => Hypoxanthine. Adenine + H2O <=> Hypoxanthine + Ammonia (R01244, EC 3.5.4.2). Catalysed by adenine deaminase: BBJ41_21275; adenine deaminase: BBJ41_07065.
Hypoxanthine => IMP. IMP + Diphosphate <=> Hypoxanthine + 5-Phospho-alpha-D-ribose 1-diphosphate (R01132, EC 2.4.2.8). Catalysed by hypoxanthine phosphoribosyltransferase: BBJ41_09300.
dGTP => Deoxyguanosine. dGTP + H2O <=> Deoxyguanosine + Triphosphate (R01856, EC 3.1.5.1). Catalysed by dGTPase: BBJ41_11695.
dGMP => Deoxyguanosine. dGMP + H2O <=> Deoxyguanosine + Orthophosphate (R01968, EC 3.1.3.5). Catalysed by 5'/3'-nucleotidase: BBJ41_02880, BBJ41_28970.
Guanine => GMP. GMP + Diphosphate <=> Guanine + 5-Phospho-alpha-D-ribose 1-diphosphate (R01229, EC 2.4.2.8). Catalysed by hypoxanthine phosphoribosyltransferase: BBJ41_09300.
dGMP <=> dGDP. ATP + dGMP <=> ADP + dGDP (R02090, EC 2.7.4.8). Catalysed by guanylate kinase: BBJ41_07200.
Cytosine => Uracil. Cytosine + H2O <=> Uracil + Ammonia (R00974, EC 3.5.4.1). Catalysed by cytosine/creatinine deaminase: BBJ41_24230.
Uracil => UMP. UMP + Diphosphate <=> Uracil + 5-Phospho-alpha-D-ribose 1-diphosphate (R00966, EC 2.4.2.9). Catalysed by uracil phosphoribosyltransferase: BBJ41_17485; pyrimidine operon attenuation protein / uracil phosphoribosyltransferase: BBJ41_07825.
UMP => Uridine. UMP + H2O <=> Uridine + Orthophosphate (R00963, EC 3.1.3.5). Catalysed by 5'/3'-nucleotidase: BBJ41_02880, BBJ41_28970.
Uridine <=> Uracil. Uridine + Orthophosphate <=> Uracil + alpha-D-Ribose 1-phosphate (R01876, EC 2.4.2.2). Catalysed by purine/pyrimidine-nucleoside phosphorylase: BBJ41_22055.
CMP => Cytidine. CMP + H2O <=> Cytidine + Orthophosphate (R00511, EC 3.1.3.5). Catalysed by 5'/3'-nucleotidase: BBJ41_02880, BBJ41_28970.
CMP <=> CDP. ATP + CMP <=> ADP + CDP (R00512, EC 2.7.4.25). Catalysed by CMP/dCMP kinase: BBJ41_06925.
Cytidine => Uridine. Cytidine + H2O <=> Uridine + Ammonia (R01878, EC 3.5.4.5). Catalysed by cytidine deaminase: BBJ41_34855.
Cytidine <=> Cytosine. Cytidine + Orthophosphate <=> Cytosine + alpha-D-Ribose 1-phosphate (R02296, EC 2.4.2.2). Catalysed by purine/pyrimidine-nucleoside phosphorylase: BBJ41_22055.
dUMP => dUDP. ATP + dUMP <=> ADP + dUDP (R02098, EC 2.7.4.9). Catalysed by dTMP kinase: BBJ41_02525.
dUMP => Deoxyuridine. dUMP + H2O <=> Deoxyuridine + Orthophosphate (R02102, EC 3.1.3.5). Catalysed by 5'/3'-nucleotidase: BBJ41_02880, BBJ41_28970.
dCMP => Deoxycytidine. dCMP + H2O <=> Deoxycytidine + Orthophosphate (R01664, EC 3.1.3.5). Catalysed by 5'/3'-nucleotidase: BBJ41_02880, BBJ41_28970.
dCMP <=> dCDP. ATP + dCMP <=> ADP + dCDP (R01665, EC 2.7.4.25). Catalysed by CMP/dCMP kinase: BBJ41_06925.
Deoxycytidine => Deoxyuridine. Deoxycytidine + H2O <=> Deoxyuridine + Ammonia (R02485, EC 3.5.4.5). Catalysed by cytidine deaminase: BBJ41_34855.
dCTP => dUTP. dCTP + H2O <=> dUTP + Ammonia (R02325, EC 3.5.4.13). Catalysed by dCTP deaminase: dcd (BBJ41_16630).
dTMP => Thymidine. dTMP + H2O <=> Thymidine + Orthophosphate (R01569, EC 3.1.3.5). Catalysed by 5'/3'-nucleotidase: BBJ41_02880, BBJ41_28970.
Thymidine <=> Thymine. Thymidine + Orthophosphate <=> Thymine + 2-Deoxy-D-ribose 1-phosphate (R01570, EC 2.4.2.2, 2.4.2.4). Catalysed by thymidine phosphorylase: BBJ41_34850; purine/pyrimidine-nucleoside phosphorylase: BBJ41_22055.
dTTP => dTMP. dTTP + H2O <=> dTMP + Diphosphate (R11323, EC 3.6.1.-). Catalysed by nucleoside triphosphate pyrophosphatase: BBJ41_17450.
Adenosine <=> AMP. ATP + Adenosine <=> ADP + AMP (R00185, EC 2.7.1.20). Catalysed by adenosine kinase: BBJ41_09255.
Adenosine <=> Adenine. Adenosine + Orthophosphate <=> Adenine + alpha-D-Ribose 1-phosphate (R01561, EC 2.4.2.1). Catalysed by purine-nucleoside/S-methyl-5'-thioadenosine phosphorylase / adenosine deaminase: BBJ41_03035; purine/pyrimidine-nucleoside phosphorylase: BBJ41_22055.
Xanthine => Xanthosine 5'-phosphate. Xanthosine 5'-phosphate + Diphosphate <=> Xanthine + 5-Phospho-alpha-D-ribose 1-diphosphate (R02142, EC 2.4.2.8). Catalysed by hypoxanthine phosphoribosyltransferase: BBJ41_09300.
Xanthosine 5'-phosphate => Xanthosine. Xanthosine 5'-phosphate + H2O <=> Xanthosine + Orthophosphate (R02719, EC 3.1.3.5). Catalysed by 5'/3'-nucleotidase: BBJ41_02880, BBJ41_28970.
Xanthosine <=> Xanthine. Xanthosine + Orthophosphate <=> Xanthine + alpha-D-Ribose 1-phosphate (R02297, EC 2.4.2.1). Catalysed by purine/pyrimidine-nucleoside phosphorylase: BBJ41_22055.
UTP => UMP. UTP + H2O <=> UMP + Diphosphate (R00662, EC 3.6.1.-). Catalysed by nucleoside triphosphate pyrophosphatase: BBJ41_17450.
CTP => CMP. CTP + H2O <=> CMP + Diphosphate (R00515, EC 3.6.1.-). Catalysed by nucleoside triphosphate pyrophosphatase: BBJ41_17450.
XTP => Xanthosine 5'-phosphate. XTP + H2O <=> Xanthosine 5'-phosphate + Diphosphate (R02720, EC 3.6.1.66). Catalysed by XTP/dITP diphosphohydrolase: BBJ41_07215.
dIDP <=> dITP. ATP + dIDP <=> ADP + dITP (R03530, EC 2.7.4.6). Catalysed by nucleoside-diphosphate kinase: BBJ41_02920.
dITP => 2'-Deoxyinosine 5'-phosphate. dITP + H2O <=> 2'-Deoxyinosine 5'-phosphate + Diphosphate (R03531, EC 3.6.1.66). Catalysed by XTP/dITP diphosphohydrolase: BBJ41_07215.
2'-Deoxyinosine 5'-phosphate => Deoxyinosine. 2'-Deoxyinosine 5'-phosphate + H2O <=> Deoxyinosine + Orthophosphate (R12958, EC 3.1.3.5). Catalysed by 5'/3'-nucleotidase: BBJ41_02880, BBJ41_28970.
IDP <=> ITP. ATP + IDP <=> ADP + ITP (R00722, EC 2.7.4.6). Catalysed by nucleoside-diphosphate kinase: BBJ41_02920.
dAMP <=> dADP. ATP + dAMP <=> ADP + dADP (R01547, EC 2.7.4.3). Catalysed by adenylate kinase: BBJ41_16070.
dAMP => Deoxyadenosine. dAMP + H2O <=> Deoxyadenosine + Orthophosphate (R02088, EC 3.1.3.5). Catalysed by 5'/3'-nucleotidase: BBJ41_02880, BBJ41_28970.

Modules complete in this genome
Adenine ribonucleotide biosynthesis, IMP => ADP,ATP (M00049)
Guanine ribonucleotide biosynthesis, IMP => GDP,GTP (M00050)
Pyrimidine ribonucleotide biosynthesis, UMP => UDP/UTP,CDP/CTP (M00052)
Deoxyribonucleotide biosynthesis, ADP/GDP/CDP/UDP => dATP/dGTP/dCTP/dUTP (M00053)
Pyrimidine deoxyribonucleotide biosynthesis, UDP => dTTP (M00938)
Guanine ribonucleotide degradation, GMP => Urate (M00959)
Adenine ribonucleotide degradation, AMP => Urate (M00958)
